L-arginine degradation X (arginine monooxygenase pathway) in an organism or community that the file does not name
Subsystem of SRR22360824_bin.17 (ParkinsonLab/Chicken_microbiome), a genome-scale metabolic model of an organism or community that the file does not name. It holds 8 reactions and 1 gene.

1. Acetamide amidohydrolase, EC 3.5.1.4
   H2O + Acetamide -> Acetate + NH3  (cytosol)
   Genes: k141_110587_2034_3476
   KEGG R00321; MetaNetX MNXR95815

2. 2-phenylacetamide amidohydrolase, EC 3.5.1.4
   H2O + H+ + 2-Phenylacetamide -> NH3 + PACT  (cytosol)
   Genes: k141_110587_2034_3476
   KEGG R02540; MetaNetX MNXR95813

3. Indole-3-acetamide amidohydrolase, EC 3.5.1.4
   H2O + Indole-3-acetamide -> NH3 + Indoleacetate  (cytosol)
   Genes: k141_110587_2034_3476
   KEGG R03096; MetaNetX MNXR95814

4. 4-Guanidinobutanamide amidohydrolase, EC 3.5.1.4
   H2O + 4-Guanidinobutanamide -> NH3 + 4-Guanidinobutanoate  (cytosol)
   Genes: k141_110587_2034_3476
   KEGG R03180; MetaNetX MNXR95812

5. AMID5, EC 3.5.1.4
   H2O + Acrylamide -> NH3 + Acrylate  (cytosol)
   Genes: k141_110587_2034_3476
   KEGG R05551; MetaNetX MNXR95816

6. Acylamide aminohydrolase, EC 3.5.1.4
   H2O + Benzamide -> NH3 + Benzoate  (cytosol)
   Genes: k141_110587_2034_3476
   KEGG R05590; MetaNetX MNXR109702

7. Monocarboxylic acid amide amidohydrolase, EC 3.5.1.4
   H2O + Monocarboxylic acid amide -> NH3 + Carboxylic acid  (cytosol)
   Genes: k141_110587_2034_3476
   KEGG R03909; MetaNetX MNXR108518

8. Nicotinamidase, EC 3.5.1.4
   H2O + Nicotinamide -> NH3 + Niacin  (cytosol)
   Genes: k141_110587_2034_3476